The Consensus Genome-Scale Metabolic Model of Yeast (hongzhonglu/digital_cell_course): Arginine biosynthesis
Organism: Saccharomyces cerevisiae S288C
8 reactions and 7 genes.

reaction | equation | compartment | EC | gene rule | PMID
acetylglutamate kinase | ATP + N-acetyl-L-glutamate -> ADP + N-acetyl-L-gamma-glutamyl phosphate | mitochondrion | 1.2.1.38, 2.7.2.8 | ARG56 [YER069W] | -
N-acetyl-g-glutamyl-phosphate reductase | H+ + N-acetyl-L-gamma-glutamyl phosphate + NADPH -> 2-acetamido-5-oxopentanoate + NADP(+) + phosphate | mitochondrion | 1.2.1.38, 2.7.2.8 | ARG56 [YER069W] | -
acteylornithine transaminase | 2-acetamido-5-oxopentanoate + L-glutamate -> 2-oxoglutarate + N(2)-acetyl-L-ornithine | mitochondrion | 2.6.1.11 | ARG8 [YOL140W] | -
ornithine transacetylase | L-glutamate + N(2)-acetyl-L-ornithine -> N-acetyl-L-glutamate + ornithine | mitochondrion | 2.3.1.1, 2.3.1.35 | ARG7 [YMR062C] | -
arginase | H2O + L-arginine -> ornithine + urea | cytoplasm | 3.5.3.1 | CAR1 [YPL111W] | -
ornithine carbamoyltransferase | carbamoyl phosphate + ornithine -> H+ + L-citrulline + phosphate | cytoplasm | 2.1.3.3 | ARG3 [YJL088W] | -
argininosuccinate synthase | ATP + L-aspartate + L-citrulline <-> (N(omega)-L-arginino)succinic acid + AMP + diphosphate + H+ | cytoplasm | 6.3.4.5 | ARG1 [YOL058W] | 35347
argininosuccinate lyase | (N(omega)-L-arginino)succinic acid <-> fumarate + L-arginine | cytoplasm | 4.3.2.1 | ARG4 [YHR018C] | -